Glycerophospholipid metabolism in Helicobacter pylori NQ4110 (part 1 of 2)
Subsystem of AGORA2 Helicobacter pylori NQ4110, a genome-scale metabolic model of Helicobacter pylori NQ4110, version 2.01. It holds 143 reactions and 31 genes.
Reactions are grouped by the subsystem they have in other AGORA2 strains.

1. S-adenosylhomocysteine nucleosidase (AHCYSNS), EC 3.2.2.9
   S-Adenosyl-L-homocysteine + H2O -> Adenine + S-Ribosyl-L-homocysteine  (cytoplasm)

2. 14-methyl-hexa-decanoyl-ACP[acyl-carrier-protein] transferase (AIHPDCOATA), EC 2.3.1.180
   14-methyl-hexa-decanoyl-ACP + CoA <-> acyl carrier protein + fa12coa,Anteiso-C17:0 CoA Anteisoheptadecanoyl-CoA  (cytoplasm)
   Genes: WP_001198975.1 or AYS32_RS01285
   MetaNetX MNXR53361

3. 2-methylbutanoyl-CoA[acyl-carrier-protein] transferase (2MBCOATA), EC 2.3.1.180
   2-methylbutanoyl-CoA(4-) + acyl carrier protein <-> 2-methylbutanoyl-ACP,2-methylbutyryl-ACP + CoA  (cytoplasm)
   Genes: WP_001198975.1 or AYS32_RS01285
   MetaNetX MNXR53357

4. 12-methyl-tetra-decanoyl-ACP[acyl-carrier-protein] transferase (AIPDCOATA), EC 2.3.1.180
   12-methyl-tetra-decanoyl-ACP + CoA <-> acyl carrier protein + fa4coa,Anteiso-C15:0 CoA Anteisopentadecanoyl-CoA  (cytoplasm)
   Genes: WP_001198975.1 or AYS32_RS01285
   MetaNetX MNXR53360

5. 2-methylpropionyl-CoA[acyl-carrier-protein] transferase (IBCOATA), EC 2.3.1.180
   acyl carrier protein + isobutyryl-CoA(4-) <-> 2-methylpropionyl-ACP,isobutyryl-ACP + CoA  (cytoplasm)
   Genes: AYS32_RS01285 or WP_001198975.1
   MetaNetX MNXR53359

6. 14-methyl-pentadecanoyl-ACP[acyl-carrier-protein] transferase (IHDCOATA), EC 2.3.1.180
   14-methyl-pentadecanoyl-ACP + CoA <-> acyl carrier protein + fa6coa,Iso-C16:0 CoA Isohexadecanoyl-CoA  (cytoplasm)
   Genes: AYS32_RS01285 or WP_001198975.1
   MetaNetX MNXR53365

7. 15-methyl-hexa-decanoyl-ACP[acyl-carrier-protein] transferase (IHPDCOATA), EC 2.3.1.180
   15-methyl-hexa-decanoyl-ACP + CoA <-> acyl carrier protein + fa11coa, Iso-C17:0 CoA Isoheptadecanoyl-CoA  (cytoplasm)
   Genes: WP_001198975.1 or AYS32_RS01285
   MetaNetX MNXR53363

8. 13-methyl-tetra-decanoyl-ACP[acyl-carrier-protein] transferase (IPDCOATA), EC 2.3.1.180
   13-methyl-tetra-decanoyl-ACP + CoA <-> acyl carrier protein + fa3coa,Iso-C15:0 CoA Isopentadecanoyl-CoA  (cytoplasm)
   Genes: WP_001198975.1 or AYS32_RS01285
   MetaNetX MNXR53362

9. 12-methyl-tridecanoyl-ACP[acyl-carrier-protein] transferase (ITDCOATA), EC 2.3.1.180
   12-methyl-tridecanoyl-ACP + CoA <-> acyl carrier protein + fa1coa,Iso-C14:0 CoA Isotetradecanoyl-CoA  (cytoplasm)
   Genes: AYS32_RS01285 or WP_001198975.1
   MetaNetX MNXR53364

10. 3-methylbutanoyl-CoA[acyl-carrier-protein] transferase (IVCOATA), EC 2.3.1.180
   acyl carrier protein + Isovaleryl-CoA <-> 3-methylbutanoyl-ACP,isovaleryl-ACP + CoA  (cytoplasm)
   Genes: AYS32_RS01285 or WP_001198975.1
   MetaNetX MNXR53358

11. Malonyl CoAacyl carrier protein S malonyltransferase (MACPMT)
   acyl carrier protein + Malonyl-CoA -> CoA + Malonyl-[acyl-carrier protein]  (cytoplasm)
   Genes: AYS32_RS01285 or WP_001198975.1

12. hexadecanoyl-ACP[acyl-carrier-protein] transferase (PMTCOATA), EC 2.3.1.180
   CoA + Palmitoyl-ACP (n-C16:0ACP) <-> acyl carrier protein + Palmitoyl-CoA (n-C16:0CoA)  (cytoplasm)
   Genes: AYS32_RS01285 or WP_001198975.1
   MetaNetX MNXR78083

13. stearyl-ACP[acyl-carrier-protein] transferase (STCOATA), EC 2.3.1.180
   CoA + Octadecanoyl-ACP (n-C18:0ACP) <-> acyl carrier protein + Stearoyl-CoA (n-C18:0CoA)  (cytoplasm)
   Genes: AYS32_RS01285 or WP_001198975.1
   MetaNetX MNXR53368

14. tetradecanoyl-ACP[acyl-carrier-protein] transferase (TDCOATA), EC 2.3.1.180
   CoA + Myristoyl-ACP (n-C14:0ACP) <-> acyl carrier protein + Tetradecanoyl-CoA (n-C14:0CoA)  (cytoplasm)
   Genes: WP_001198975.1 or AYS32_RS01285
   MetaNetX MNXR53366

15. myristoyl-1-acylglycerol-3-phosphate O-acyltransferase (ACOAAGPAT140), EC 2.3.1.51
   1-tetradecanoyl-sn-glycerol 3-phosphate + Tetradecanoyl-CoA (n-C14:0CoA) -> CoA + 1,2-ditetradecanoyl-sn-glycerol 3-phosphate  (cytoplasm)
   Genes: AYS32_RS06765 or WP_000841257.1
   MetaNetX MNXR94333

16. CDP-diacylglycerol synthetase (n-C14:0) (DASYN140), EC 2.7.7.41
   CTP + H+ + 1,2-ditetradecanoyl-sn-glycerol 3-phosphate -> CDP-1,2-ditetradecanoylglycerol + Diphosphate  (cytoplasm)
   Genes: AYS32_RS01945 or WP_000656892.1
   MetaNetX MNXR82152

17. CDP-Diacylglycerol pyrophostatase (n-C14:0) (CDAPPA140), EC 3.6.1.26
   CDP-1,2-ditetradecanoylglycerol + H2O -> CMP + 2 H+ + 1,2-ditetradecanoyl-sn-glycerol 3-phosphate  (cytoplasm)
   Genes: AYS32_RS04880
   MetaNetX MNXR81884

18. Phosphatidylglycerol synthase (n-C14:0) (PGSA140), EC 2.7.8.5
   CDP-1,2-ditetradecanoylglycerol + Glycerol 3-phosphate -> CMP + H+ + Phosphatidylglycerophosphate (ditetradecanoyl, n-C14:0)  (cytoplasm)
   Genes: AYS32_RS02975 or WP_000866197.1
   MetaNetX MNXR69693

19. phosphatidylglycerol phosphate phosphatase (n-C14:0) (PGPP140), EC 3.1.3.27
   H2O + Phosphatidylglycerophosphate (ditetradecanoyl, n-C14:0) -> Phosphatidylglycerol (ditetradecanoyl, n-C14:0) + phosphate  (cytoplasm)
   Genes: AYS32_RS04200 or WP_000357335.1
   MetaNetX MNXR94243

20. Phosphatidylserine syntase (n-C14:0) (PSSA140), EC 2.7.8.8
   CDP-1,2-ditetradecanoylglycerol + L-serine -> CMP + H+ + phosphatidylserine (ditetradecanoyl, n-C14:0)  (cytoplasm)
   Genes: AYS32_RS02695 or WP_001122192.1
   MetaNetX MNXR69813

21. Phosphatidylserine decarboxylase (n-C14:0) (PSD140), EC 4.1.1.65
   H+ + phosphatidylserine (ditetradecanoyl, n-C14:0) -> CO2 + phosphatidylethanolamine (ditetradecanoyl, n-C14:0)  (cytoplasm)
   Genes: WP_000226212.1
   MetaNetX MNXR69802

22. stearoyl-1-acylglycerol-3-phosphate O-acyltransferase (ACOAAGPAT180), EC 2.3.1.51
   1-octadecanoyl-sn-glycerol 3-phosphate + Stearoyl-CoA (n-C18:0CoA) -> CoA + 1,2-dioctadecanoyl-sn-glycerol 3-phosphate  (cytoplasm)
   Genes: WP_000841257.1 or AYS32_RS06765
   MetaNetX MNXR94334

23. CDP-diacylglycerol synthetase (n-C18:0) (DASYN180), EC 2.7.7.41
   CTP + H+ + 1,2-dioctadecanoyl-sn-glycerol 3-phosphate -> CDP-1,2-dioctadecanoylglycerol + Diphosphate  (cytoplasm)
   Genes: WP_000656892.1 or AYS32_RS01945
   MetaNetX MNXR82154

24. CDP-Diacylglycerol pyrophostatase (n-C18:0) (CDAPPA180), EC 3.6.1.26
   CDP-1,2-dioctadecanoylglycerol + H2O -> CMP + 2 H+ + 1,2-dioctadecanoyl-sn-glycerol 3-phosphate  (cytoplasm)
   Genes: AYS32_RS04880
   MetaNetX MNXR81886

25. Phosphatidylglycerol synthase (n-C18:0) (PGSA180), EC 2.7.8.5
   CDP-1,2-dioctadecanoylglycerol + Glycerol 3-phosphate -> CMP + H+ + Phosphatidylglycerophosphate (dioctadecanoyl, n-C18:0)  (cytoplasm)
   Genes: AYS32_RS02975 or WP_000866197.1
   MetaNetX MNXR69698

26. phosphatidylglycerol phosphate phosphatase (n-C18:0) (PGPP180), EC 3.1.3.27
   H2O + Phosphatidylglycerophosphate (dioctadecanoyl, n-C18:0) -> Phosphatidylglycerol (dioctadecanoyl, n-C18:0) + phosphate  (cytoplasm)
   Genes: WP_000357335.1 or AYS32_RS04200
   MetaNetX MNXR69686

27. stearoyl-cardiolipin synthase (CLPNS180), EC 2.7.8.-
   2 Phosphatidylglycerol (dioctadecanoyl, n-C18:0) <-> cardiolipin (tetraoctadecanoyl, n-C18:0) + Glycerol  (cytoplasm)
   MetaNetX MNXR80555

28. anteisoheptadecanoyl-cardiolipin synthase (CLPNSAI17), EC 2.7.8.-
   2 Phosphatidylglycerol (14-methyl-hexadecanoyl, anteiso-C17) <-> cardiolipin (14-methyl-hexadecanoyl, anteiso-C17) + Glycerol  (cytoplasm)
   MetaNetX MNXR80557

29. isoheptadecanoyl-cardiolipin synthase (CLPNSI17), EC 2.7.8.-
   2 Phosphatidylglycerol (15-methyl-hexadecanoyl, iso-C17) <-> cardiolipin (15-methyl-hexadecanoyl, iso-C17) + Glycerol  (cytoplasm)
   MetaNetX MNXR80556

30. Glycerol Kinase (GLYK), EC 2.7.1.30
   ATP + Glycerol -> ADP + Glycerol 3-phosphate + H+  (cytoplasm)
   Rhea 21647; KEGG R00847; MetaNetX MNXR100348

31. glycerol-3-phosphate acyltransferase (C12:0) (G3PAT120), EC 2.3.1.15
   Dodecanoyl-ACP (n-C12:0ACP) + Glycerol 3-phosphate -> 1-acyl-sn-glycerol 3-phosphate(2-) + acyl carrier protein  (cytoplasm)
   Genes: WP_001875945.1 or (AYS32_RS01880 and AYS32_RS00360)
   MetaNetX MNXR55513

32. 1-tetradecanoyl-sn-glycerol 3-phosphate O-acyltransferase (n-C12:0) (AGPAT120), EC 2.3.1.51
   1-acyl-sn-glycerol 3-phosphate(2-) + Dodecanoyl-ACP (n-C12:0ACP) -> acyl carrier protein + 1,2-didodecanoyl-sn-glycerol 3-phosphate  (cytoplasm)
   Genes: AYS32_RS06765 or WP_000841257.1
   MetaNetX MNXR68311

33. CDP-diacylglycerol synthetase (n-C12:0) (DASYN120), EC 2.7.7.41
   CTP + H+ + 1,2-didodecanoyl-sn-glycerol 3-phosphate -> CDP-1,2-didodecanoylglycerol + Diphosphate  (cytoplasm)
   Genes: AYS32_RS01945 or WP_000656892.1
   MetaNetX MNXR68647

34. CDP-Diacylglycerol pyrophostatase (n-C12:0) (CDAPPA120), EC 3.6.1.26
   CDP-1,2-didodecanoylglycerol + H2O -> CMP + 2 H+ + 1,2-didodecanoyl-sn-glycerol 3-phosphate  (cytoplasm)
   Genes: AYS32_RS04880
   MetaNetX MNXR68488

35. Phosphatidylglycerol synthase (n-C12:0) (PGSA120), EC 2.7.8.5
   CDP-1,2-didodecanoylglycerol + Glycerol 3-phosphate -> CMP + H+ + Phosphatidylglycerophosphate (didodecanoyl, n-C12:0)  (cytoplasm)
   Genes: AYS32_RS02975 or WP_000866197.1
   MetaNetX MNXR69692

36. phosphatidylglycerol phosphate phosphatase (n-C14:0) (PGPP120), EC 3.1.3.27
   H2O + Phosphatidylglycerophosphate (didodecanoyl, n-C12:0) -> Phosphatidylglycerol (didodecanoyl, n-C12:0) + phosphate  (cytoplasm)
   Genes: WP_000357335.1 or AYS32_RS04200
   MetaNetX MNXR69680

37. Phosphatidylserine syntase (n-C12:0) (PSSA120), EC 2.7.8.8
   CDP-1,2-didodecanoylglycerol + L-serine -> CMP + H+ + phosphatidylserine (didodecanoyl, n-C12:0)  (cytoplasm)
   Genes: WP_001122192.1 or AYS32_RS02695
   MetaNetX MNXR69812

38. Phosphatidylserine decarboxylase (n-C12:0) (PSD120), EC 4.1.1.65
   H+ + phosphatidylserine (didodecanoyl, n-C12:0) -> CO2 + phosphatidylethanolamine (didodecanoyl, n-C12:0)  (cytoplasm)
   Genes: WP_000226212.1
   MetaNetX MNXR84034

39. glycerol-3-phosphate acyltransferase (C14:0) (G3PAT140), EC 2.3.1.15
   Glycerol 3-phosphate + Myristoyl-ACP (n-C14:0ACP) -> 1-tetradecanoyl-sn-glycerol 3-phosphate + acyl carrier protein  (cytoplasm)
   Genes: WP_001875945.1 or (AYS32_RS00360 and AYS32_RS01880)
   MetaNetX MNXR69065

40. 1-tetradecanoyl-sn-glycerol 3-phosphate O-acyltransferase (n-C14:0) (AGPAT140), EC 2.3.1.51
   1-tetradecanoyl-sn-glycerol 3-phosphate + Myristoyl-ACP (n-C14:0ACP) -> acyl carrier protein + 1,2-ditetradecanoyl-sn-glycerol 3-phosphate  (cytoplasm)
   Genes: AYS32_RS06765 or WP_000841257.1
   MetaNetX MNXR81582

41. glycerol-3-phosphate acyltransferase (C14:1) (G3PAT141), EC 2.3.1.15
   Glycerol 3-phosphate + cis-tetradec-7-enoyl-[acyl-carrier protein] (n-C14:1) -> 1-tetradec-7-enoyl-sn-glycerol 3-phosphate + acyl carrier protein  (cytoplasm)
   Genes: WP_001875945.1 or (AYS32_RS00360 and AYS32_RS01880)
   MetaNetX MNXR69066

42. 1-tetradec-7-enoyl-sn-glycerol 3-phosphate O-acyltransferase (n-C14:1) (AGPAT141), EC 2.3.1.51
   1-tetradec-7-enoyl-sn-glycerol 3-phosphate + cis-tetradec-7-enoyl-[acyl-carrier protein] (n-C14:1) -> acyl carrier protein + 1,2-ditetradec-7-enoyl-sn-glycerol 3-phosphate  (cytoplasm)
   Genes: AYS32_RS06765 or WP_000841257.1
   MetaNetX MNXR68313

43. CDP-diacylglycerol synthetase (n-C14:1) (DASYN141), EC 2.7.7.41
   CTP + H+ + 1,2-ditetradec-7-enoyl-sn-glycerol 3-phosphate -> CDP-1,2-ditetradec-7-enoylglycerol + Diphosphate  (cytoplasm)
   Genes: WP_000656892.1 or AYS32_RS01945
   MetaNetX MNXR68649

44. CDP-Diacylglycerol pyrophostatase (n-C14:1) (CDAPPA141), EC 3.6.1.26
   CDP-1,2-ditetradec-7-enoylglycerol + H2O -> CMP + 2 H+ + 1,2-ditetradec-7-enoyl-sn-glycerol 3-phosphate  (cytoplasm)
   Genes: AYS32_RS04880
   MetaNetX MNXR68490

45. Phosphatidylglycerol synthase (n-C14:1) (PGSA141), EC 2.7.8.5
   CDP-1,2-ditetradec-7-enoylglycerol + Glycerol 3-phosphate -> CMP + H+ + Phosphatidylglycerophosphate (ditetradec-7-enoyl, n-C14:1)  (cytoplasm)
   Genes: AYS32_RS02975 or WP_000866197.1
   MetaNetX MNXR69694

46. phosphatidylglycerol phosphate phosphatase (n-C14:1) (PGPP141), EC 3.1.3.27
   H2O + Phosphatidylglycerophosphate (ditetradec-7-enoyl, n-C14:1) -> Phosphatidylglycerol (ditetradec-7-enoyl, n-C14:1) + phosphate  (cytoplasm)
   Genes: WP_000357335.1 or AYS32_RS04200
   MetaNetX MNXR94244

47. Phosphatidylserine syntase (n-C14:1) (PSSA141), EC 2.7.8.8
   CDP-1,2-ditetradec-7-enoylglycerol + L-serine -> CMP + H+ + phosphatidylserine (ditetradec-7-enoyl, n-C14:1)  (cytoplasm)
   Genes: WP_001122192.1 or AYS32_RS02695
   MetaNetX MNXR69814

48. Phosphatidylserine decarboxylase (n-C14:1) (PSD141), EC 4.1.1.65
   H+ + phosphatidylserine (ditetradec-7-enoyl, n-C14:1) -> CO2 + phosphatidylethanolamine (ditetradec-7-enoyl, n-C14:1)  (cytoplasm)
   Genes: WP_000226212.1
   MetaNetX MNXR94266

49. glycerol-3-phosphate acyltransferase (C16:0) (G3PAT160), EC 2.3.1.15
   Glycerol 3-phosphate + Palmitoyl-ACP (n-C16:0ACP) -> 1-hexadecanoyl-sn-glycerol 3-phosphate + acyl carrier protein  (cytoplasm)
   Genes: WP_001875945.1 or (AYS32_RS00360 and AYS32_RS01880)
   MetaNetX MNXR69067

50. palmitoyl-1-acylglycerol-3-phosphate O-acyltransferase (ACOAAGPAT160), EC 2.3.1.51
   1-hexadecanoyl-sn-glycerol 3-phosphate + Palmitoyl-CoA (n-C16:0CoA) -> CoA + 1,2-dihexadecanoyl-sn-glycerol 3-phosphate  (cytoplasm)
   Genes: WP_000841257.1 or AYS32_RS06765
   MetaNetX MNXR94332

51. CDP-diacylglycerol synthetase (n-C16:0) (DASYN160), EC 2.7.7.41
   CTP + H+ + 1,2-dihexadecanoyl-sn-glycerol 3-phosphate -> CDP-1,2-dihexadecanoylglycerol + Diphosphate  (cytoplasm)
   Genes: WP_000656892.1 or AYS32_RS01945
   MetaNetX MNXR82153

52. CDP-Diacylglycerol pyrophostatase (n-C16:0) (CDAPPA160), EC 3.6.1.26
   CDP-1,2-dihexadecanoylglycerol + H2O -> CMP + 2 H+ + 1,2-dihexadecanoyl-sn-glycerol 3-phosphate  (cytoplasm)
   Genes: AYS32_RS04880
   MetaNetX MNXR81885

53. Phosphatidylglycerol synthase (n-C16:0) (PGSA160), EC 2.7.8.5
   CDP-1,2-dihexadecanoylglycerol + Glycerol 3-phosphate -> CMP + H+ + Phosphatidylglycerophosphate (dihexadecanoyl, n-C16:0)  (cytoplasm)
   Genes: AYS32_RS02975 or WP_000866197.1
   MetaNetX MNXR69695

54. phosphatidylglycerol phosphate phosphatase (n-C16:0) (PGPP160), EC 3.1.3.27
   H2O + Phosphatidylglycerophosphate (dihexadecanoyl, n-C16:0) -> Phosphatidylglycerol (dihexadecanoyl, n-C16:0) + phosphate  (cytoplasm)
   Genes: AYS32_RS04200 or WP_000357335.1
   MetaNetX MNXR69683

55. Phosphatidylserine syntase (n-C16:0) (PSSA160), EC 2.7.8.8
   CDP-1,2-dihexadecanoylglycerol + L-serine -> CMP + H+ + phosphatidylserine (dihexadecanoyl, n-C16:0)  (cytoplasm)
   Genes: WP_001122192.1 or AYS32_RS02695
   MetaNetX MNXR69815

56. Phosphatidylserine decarboxylase (n-C16:0) (PSD160), EC 4.1.1.65
   H+ + phosphatidylserine (dihexadecanoyl, n-C16:0) -> CO2 + phosphatidylethanolamine (dihexadecanoyl, n-C16:0)  (cytoplasm)
   Genes: WP_000226212.1
   MetaNetX MNXR69804

57. 1-hexadecanoyl-sn-glycerol 3-phosphate O-acyltransferase (n-C16:0) (AGPAT160), EC 2.3.1.51
   1-hexadecanoyl-sn-glycerol 3-phosphate + Palmitoyl-ACP (n-C16:0ACP) -> acyl carrier protein + 1,2-dihexadecanoyl-sn-glycerol 3-phosphate  (cytoplasm)
   Genes: AYS32_RS06765 or WP_000841257.1
   MetaNetX MNXR81583

58. glycerol-3-phosphate acyltransferase (C16:1) (G3PAT161), EC 2.3.1.15
   Glycerol 3-phosphate + cis-hexadec-9-enoyl-[acyl-carrier protein] (n-C16:1) -> 1-hexadec-9-enoyl-sn-glycerol 3-phosphate + acyl carrier protein  (cytoplasm)
   Genes: WP_001875945.1 or (AYS32_RS00360 and AYS32_RS01880)
   MetaNetX MNXR82925

59. 1-hexadec-7-enoyl-sn-glycerol 3-phosphate O-acyltransferase (n-C16:1) (AGPAT161), EC 2.3.1.51
   1-hexadec-9-enoyl-sn-glycerol 3-phosphate + cis-hexadec-9-enoyl-[acyl-carrier protein] (n-C16:1) -> acyl carrier protein + 1,2-dihexadec-9-enoyl-sn-glycerol 3-phosphate  (cytoplasm)
   Genes: AYS32_RS06765 or WP_000841257.1
   MetaNetX MNXR81585

60. CDP-diacylglycerol synthetase (n-C16:1) (DASYN161), EC 2.7.7.41
   CTP + H+ + 1,2-dihexadec-9-enoyl-sn-glycerol 3-phosphate -> CDP-1,2-dihexadec-9-enoylglycerol + Diphosphate  (cytoplasm)
   Genes: AYS32_RS01945 or WP_000656892.1
   MetaNetX MNXR68652

61. CDP-Diacylglycerol pyrophostatase (n-C16:1) (CDAPPA161), EC 3.6.1.26
   CDP-1,2-dihexadec-9-enoylglycerol + H2O -> CMP + 2 H+ + 1,2-dihexadec-9-enoyl-sn-glycerol 3-phosphate  (cytoplasm)
   Genes: AYS32_RS04880
   MetaNetX MNXR68493

62. Phosphatidylglycerol synthase (n-C16:1) (PGSA161), EC 2.7.8.5
   CDP-1,2-dihexadec-9-enoylglycerol + Glycerol 3-phosphate -> CMP + H+ + Phosphatidylglycerophosphate (dihexadec-9-enoyl, n-C16:1)  (cytoplasm)
   Genes: WP_000866197.1 or AYS32_RS02975
   MetaNetX MNXR69697

63. phosphatidylglycerol phosphate phosphatase (n-C16:1) (PGPP161), EC 3.1.3.27
   H2O + Phosphatidylglycerophosphate (dihexadec-9-enoyl, n-C16:1) -> Phosphatidylglycerol (dihexadec-9-enoyl, n-C16:1) + phosphate  (cytoplasm)
   Genes: AYS32_RS04200 or WP_000357335.1
   MetaNetX MNXR69685

64. Phosphatidylserine syntase (n-C16:1) (PSSA161), EC 2.7.8.8
   CDP-1,2-dihexadec-9-enoylglycerol + L-serine -> CMP + H+ + phosphatidylserine (dihexadec-9-enoyl, n-C16:1)  (cytoplasm)
   Genes: WP_001122192.1 or AYS32_RS02695
   MetaNetX MNXR69816

65. Phosphatidylserine decarboxylase (n-C16:1) (PSD161), EC 4.1.1.65
   H+ + phosphatidylserine (dihexadec-9-enoyl, n-C16:1) -> CO2 + phosphatidylethanolamine (dihexadec-9enoyl, n-C16:1)  (cytoplasm)
   Genes: WP_000226212.1
   MetaNetX MNXR84036

66. glycerol-3-phosphate acyltransferase (C18:0) (G3PAT180), EC 2.3.1.15
   Glycerol 3-phosphate + Octadecanoyl-ACP (n-C18:0ACP) -> 1-octadecanoyl-sn-glycerol 3-phosphate + acyl carrier protein  (cytoplasm)
   Genes: WP_001875945.1 or (AYS32_RS01880 and AYS32_RS00360)
   MetaNetX MNXR82926

67. 1-octadecanoyl-sn-glycerol 3-phosphate O-acyltransferase (n-C18:0) (AGPAT180), EC 2.3.1.51
   1-octadecanoyl-sn-glycerol 3-phosphate + Octadecanoyl-ACP (n-C18:0ACP) -> acyl carrier protein + 1,2-dioctadecanoyl-sn-glycerol 3-phosphate  (cytoplasm)
   Genes: WP_000841257.1 or AYS32_RS06765
   MetaNetX MNXR81586

68. glycerol-3-phosphate acyltransferase (C18:1) (G3PAT181), EC 2.3.1.15
   Glycerol 3-phosphate + cis-octadec-11-enoyl-[acyl-carrier protein] (n-C18:1) -> 1-octadec-11-enoyl-sn-glycerol 3-phosphate + acyl carrier protein  (cytoplasm)
   Genes: WP_001875945.1 or (AYS32_RS01880 and AYS32_RS00360)
   MetaNetX MNXR82928

69. 1-octadec-7-enoyl-sn-glycerol 3-phosphate O-acyltransferase (n-C18:1) (AGPAT181), EC 2.3.1.51
   1-octadec-11-enoyl-sn-glycerol 3-phosphate + cis-octadec-11-enoyl-[acyl-carrier protein] (n-C18:1) -> acyl carrier protein + 1,2-dioctadec-11-enoyl-sn-glycerol 3-phosphate  (cytoplasm)
   Genes: AYS32_RS06765 or WP_000841257.1
   MetaNetX MNXR81588

70. CDP-diacylglycerol synthetase (n-C18:1) (DASYN181), EC 2.7.7.41
   CTP + H+ + 1,2-dioctadec-11-enoyl-sn-glycerol 3-phosphate -> CDP-1,2-dioctadec-11-enoylglycerol + Diphosphate  (cytoplasm)
   Genes: AYS32_RS01945 or WP_000656892.1
   MetaNetX MNXR68654

71. CDP-Diacylglycerol pyrophostatase (n-C18:1) (CDAPPA181), EC 3.6.1.26
   CDP-1,2-dioctadec-11-enoylglycerol + H2O -> CMP + 2 H+ + 1,2-dioctadec-11-enoyl-sn-glycerol 3-phosphate  (cytoplasm)
   Genes: AYS32_RS04880
   MetaNetX MNXR68495

72. Phosphatidylglycerol synthase (n-C18:1) (PGSA181), EC 2.7.8.5
   CDP-1,2-dioctadec-11-enoylglycerol + Glycerol 3-phosphate -> CMP + H+ + Phosphatidylglycerophosphate (dioctadec-11-enoyl, n-C18:1)  (cytoplasm)
   Genes: WP_000866197.1 or AYS32_RS02975
   MetaNetX MNXR69699

73. phosphatidylglycerol phosphate phosphatase (n-C18:1) (PGPP181), EC 3.1.3.27
   H2O + Phosphatidylglycerophosphate (dioctadec-11-enoyl, n-C18:1) -> Phosphatidylglycerol (dioctadec-11-enoyl, n-C18:1) + phosphate  (cytoplasm)
   Genes: WP_000357335.1 or AYS32_RS04200
   MetaNetX MNXR69687

74. Phosphatidylserine syntase (n-C18:1) (PSSA181), EC 2.7.8.8
   CDP-1,2-dioctadec-11-enoylglycerol + L-serine -> CMP + H+ + phosphatidylserine (dioctadec-11-enoyl, n-C18:1)  (cytoplasm)
   Genes: WP_001122192.1 or AYS32_RS02695
   MetaNetX MNXR69818

75. Phosphatidylserine decarboxylase (n-C18:1) (PSD181), EC 4.1.1.65
   H+ + phosphatidylserine (dioctadec-11-enoyl, n-C18:1) -> CO2 + phosphatidylethanolamine (dioctadec-11-enoyl, n-C18:1)  (cytoplasm)
   Genes: WP_000226212.1
   MetaNetX MNXR69807

76. anteisopentadecanoyl-glycerol-3-phosphate O-acyltransferase (G3PATAI15), EC 2.3.1.15
   fa4coa,Anteiso-C15:0 CoA Anteisopentadecanoyl-CoA + Glycerol 3-phosphate + H+ -> 1-anteisopentadecanoyl-sn-glycerol 3-phosphate (12-methyl-tetradecanoyl, anteiso-C15) + CoA  (cytoplasm)
   Genes: WP_001875945.1 or (AYS32_RS01880 and AYS32_RS00360)
   MetaNetX MNXR28666